anandamide biosynthesis II in an organism or community that the file does not name
Subsystem of Mergem of draft translated to metanetx (mergem v1.1.0) (natJimenez/eukaryo_methods), a genome-scale metabolic model of an organism or community that the file does not name. It holds 7 reactions and 88 genes.
The model file names no subsystems; reactions are grouped by the subsystem or pathway that their identifiers have in BiGG, VMH, KEGG or MetaCyc, so a group may be only a fragment of its pathway.

reaction | equation | compartment | EC | gene rule | PMID
MNXR167314: RXN-20513 | arachidonoyl-CoA + sn-glycerol 3-phosphate -> 1-arachidinoyl-sn-glycerol 3-phosphate + CoA | cytosol | - | gp_EGW__ZERO____FOUR____NINE____SEVEN____FOUR______FOUR____SIX______ONE__ or gp_EGW__ZERO____THREE____THREE____EIGHT____SIX______FOUR____SIX______ONE__ or gp_EGW__ONE____ONE____TWO____FOUR____SEVEN______FOUR____SIX______ONE__ or gp_EGV__NINE____FIVE____ZERO____THREE____ZERO______FOUR____SIX______ONE__ | -
MNXR164868: 1-acylglycerol-3-phosphate O-acyltransferase | an acyl-CoA + 1-arachidinoyl-sn-glycerol 3-phosphate -> a 1-arachidonoyl-2-acyl-sn-glycerol 3-phosphate + CoA | cytosol | - | gp_EGW__ZERO____SEVEN____THREE____SEVEN____THREE______FOUR____SIX______ONE__ or gp_EGV__NINE____TWO____ZERO____ONE____SIX______FOUR____SIX______ONE__ or gp_EGW__ONE____ONE____TWO____FOUR____SEVEN______FOUR____SIX______ONE__ or gp_EGW__ZERO____FIVE____SEVEN____FOUR____SEVEN______FOUR____SIX______ONE__ or gp_EGV__NINE____EIGHT____FIVE____FIVE____SIX______FOUR____SIX______ONE__ or gp_EGW__ZERO____ZERO____FIVE____FIVE____SIX______FOUR____SIX______ONE__ or gp_EGV__NINE____EIGHT____SIX____NINE____NINE______FOUR____SIX______ONE__ or gp_EGV__NINE____EIGHT____THREE____ONE____NINE______FOUR____SIX______ONE__ or gp_EGV__NINE____FIVE____TWO____FIVE____ONE______FOUR____SIX______ONE__ or gp_EGW__ONE____ONE____THREE____SEVEN____THREE______FOUR____SIX______ONE__ or gp_EGW__ZERO____SEVEN____THREE____SEVEN____TWO______FOUR____SIX______ONE__ or gp_EGV__NINE____NINE____TWO____TWO____EIGHT______FOUR____SIX______ONE__ or gp_EGV__NINE____THREE____ONE____SIX____FIVE______FOUR____SIX______ONE__ or gp_EGV__NINE____EIGHT____ZERO____SIX____ONE______FOUR____SIX______ONE__ or gp_EGW__ZERO____FOUR____ZERO____EIGHT____EIGHT______FOUR____SIX______ONE__ or gp_EGV__NINE____FIVE____ZERO____THREE____ZERO______FOUR____SIX______ONE__ or gp_EGV__NINE____FOUR____TWO____FOUR____EIGHT______FOUR____SIX______ONE__ or gp_EGW__ONE____FOUR____SEVEN____SEVEN____TWO______FOUR____SIX______ONE__ or gp_EGW__ZERO____FOUR____SEVEN____THREE____FIVE______FOUR____SIX______ONE__ or gp_EGW__ZERO____EIGHT____THREE____FIVE____ONE______FOUR____SIX______ONE__ or gp_EGW__ONE____TWO____NINE____ZERO____FOUR______FOUR____SIX______ONE__ | -
MNXR164869: phosphatidate phosphatase | a 1-arachidonoyl-2-acyl-sn-glycerol 3-phosphate + H2O -> phosphate + a 1-arachidonoyl-2-acyl-sn-glycerol | cytosol | - | gp_EGV__NINE____SIX____ONE____SEVEN____TWO______FOUR____SIX______ONE__ or gp_EGV__NINE____SIX____NINE____FOUR____THREE______FOUR____SIX______ONE__ or gp_EGV__NINE____FOUR____SIX____SIX____FOUR______FOUR____SIX______ONE__ or gp_EGV__NINE____NINE____FOUR____SEVEN____ONE______FOUR____SIX______ONE__ or gp_EGW__ZERO____TWO____EIGHT____THREE____NINE______FOUR____SIX______ONE__ or gp_EGW__ZERO____FIVE____SEVEN____ZERO____NINE______FOUR____SIX______ONE__ or gp_EGW__ZERO____EIGHT____FOUR____NINE____THREE______FOUR____SIX______ONE__ or gp_EGW__ZERO____ONE____SIX____ZERO____ZERO______FOUR____SIX______ONE__ or gp_EGV__NINE____THREE____ONE____ZERO____ONE______FOUR____SIX______ONE__ or gp_EGV__NINE____NINE____FOUR____FIVE____TWO______FOUR____SIX______ONE__ or gp_EGV__NINE____ONE____SEVEN____ONE____TWO______FOUR____SIX______ONE__ or gp_EGW__ONE____THREE____FIVE____SIX____ONE______FOUR____SIX______ONE__ or gp_EGW__ONE____TWO____ONE____SIX____SEVEN______FOUR____SIX______ONE__ or gp_EGV__NINE____THREE____TWO____ZERO____EIGHT______FOUR____SIX______ONE__ or gp_EGV__NINE____SIX____NINE____FOUR____SIX______FOUR____SIX______ONE__ | -
MNXR164867: diacylglycerol cholinephosphotransferase | a 1-arachidonoyl-2-acyl-sn-glycerol + CDP-choline -> a 1-arachidonoyl-2-acyl-sn-glycero-3-phosphocholine + CMP + H+ | cytosol | - | gp_EGW__ZERO____TWO____FOUR____SEVEN____TWO______FOUR____SIX______ONE__ or gp_EGW__ZERO____THREE____FIVE____THREE____SIX______FOUR____SIX______ONE__ or gp_EGV__NINE____THREE____THREE____ONE____THREE______FOUR____SIX______ONE__ | -
MNXR164901: phospholipase A2 | H2O + an N-(arachidonoyl)ethanolamine plasmalogen -> a 2-lyso-(N-arachidonoyl)ethanolamine plasmalogen + a fatty acid + H+ | cytosol | - | gp_EGV__NINE____SEVEN____TWO____FOUR____EIGHT______FOUR____SIX______ONE__ or gp_EGW__ONE____FOUR____TWO____THREE____SEVEN______FOUR____SIX______ONE__ or gp_EGW__ONE____ZERO____ONE____ZERO____TWO______FOUR____SIX______ONE__ or gp_EGV__NINE____SIX____THREE____FOUR____SEVEN______FOUR____SIX______ONE__ or gp_EGV__NINE____SEVEN____TWO____FOUR____SEVEN______FOUR____SIX______ONE__ or gp_EGW__ZERO____FIVE____THREE____ONE____FOUR______FOUR____SIX______ONE__ or gp_EGW__ONE____FOUR____THREE____NINE____EIGHT______FOUR____SIX______ONE__ or gp_EGV__NINE____SIX____EIGHT____FIVE____EIGHT______FOUR____SIX______ONE__ or gp_EGW__ZERO____FIVE____NINE____EIGHT____SEVEN______FOUR____SIX______ONE__ or gp_EGW__ZERO____FIVE____SIX____NINE____THREE______FOUR____SIX______ONE__ or gp_EGW__ONE____ZERO____FOUR____FIVE____TWO______FOUR____SIX______ONE__ or gp_EGV__NINE____SIX____EIGHT____FIVE____TWO______FOUR____SIX______ONE__ or gp_EGW__ONE____FOUR____TWO____ONE____FIVE______FOUR____SIX______ONE__ or gp_EGV__NINE____SIX____EIGHT____FIVE____FIVE______FOUR____SIX______ONE__ or gp_EGV__NINE____SEVEN____TWO____FIVE____THREE______FOUR____SIX______ONE__ or gp_EGW__ZERO____FIVE____THREE____ONE____TWO______FOUR____SIX______ONE__ or gp_EGW__ZERO____FIVE____THREE____ONE____THREE______FOUR____SIX______ONE__ or gp_EGV__NINE____SIX____EIGHT____FIVE____THREE______FOUR____SIX______ONE__ or gp_EGW__ZERO____ONE____TWO____TWO____ZERO______FOUR____SIX______ONE__ or gp_EGW__ONE____ZERO____ZERO____NINE____SIX______FOUR____SIX______ONE__ or gp_EGV__NINE____SEVEN____TWO____FIVE____ZERO______FOUR____SIX______ONE__ or gp_EGW__ONE____ZERO____THREE____ZERO____FIVE______FOUR____SIX______ONE__ or gp_EGV__NINE____EIGHT____THREE____THREE____TWO______FOUR____SIX______ONE__ or gp_EGW__ONE____FOUR____SEVEN____SEVEN____TWO______FOUR____SIX______ONE__ or gp_EGW__ONE____FIVE____TWO____SIX____SEVEN______FOUR____SIX______ONE__ or gp_EGW__ZERO____FIVE____THREE____ONE____ONE______FOUR____SIX______ONE__ or gp_EGW__ZERO____FIVE____THREE____ONE____SIX______FOUR____SIX______ONE__ or gp_EGV__NINE____SIX____EIGHT____FIVE____SEVEN______FOUR____SIX______ONE__ or gp_EGV__NINE____SIX____EIGHT____FIVE____SIX______FOUR____SIX______ONE__ or gp_EGV__NINE____SEVEN____TWO____FOUR____SIX______FOUR____SIX______ONE__ or gp_EGW__ZERO____ONE____ONE____EIGHT____TWO______FOUR____SIX______ONE__ or gp_EGW__ZERO____FIVE____THREE____ONE____ZERO______FOUR____SIX______ONE__ or gp_EGV__NINE____NINE____FIVE____FIVE____THREE______FOUR____SIX______ONE__ or gp_EGW__ZERO____SEVEN____ONE____ONE____SIX______FOUR____SIX______ONE__ or gp_EGV__NINE____THREE____SIX____SEVEN____NINE______FOUR____SIX______ONE__ or gp_EGW__ZERO____FIVE____THREE____ONE____FIVE______FOUR____SIX______ONE__ | -
MNXR164900: alkylglycerophosphoethanolamine phosphodiesterase | a 2-lyso-(N-arachidonoyl)ethanolamine plasmalogen + H2O -> a 1-O-(alk-1-enyl)-sn-3-phosphoglycerol + anandamide + H+ | cytosol | - | gp_EGW__ZERO____THREE____ONE____ZERO____NINE______FOUR____SIX______ONE__ or gp_EGW__ZERO____NINE____EIGHT____FOUR____SEVEN______FOUR____SIX______ONE__ or gp_EGW__ZERO____FOUR____SEVEN____ONE____FOUR______FOUR____SIX______ONE__ or gp_EGW__ONE____ZERO____ZERO____ONE____FIVE______FOUR____SIX______ONE__ or gp_EGW__ONE____THREE____SEVEN____SEVEN____THREE______FOUR____SIX______ONE__ or gp_EGW__ZERO____ZERO____THREE____THREE____NINE______FOUR____SIX______ONE__ or gp_EGW__ZERO____SIX____SEVEN____NINE____THREE______FOUR____SIX______ONE__ or gp_EGV__NINE____THREE____TWO____TWO____NINE______FOUR____SIX______ONE__ or gp_EGW__ZERO____NINE____EIGHT____SIX____TWO______FOUR____SIX______ONE__ or gp_EGW__ZERO____NINE____EIGHT____SIX____THREE______FOUR____SIX______ONE__ or gp_EGW__ZERO____FOUR____SEVEN____ONE____FIVE______FOUR____SIX______ONE__ | -
MNXR164902: RXN-20553 | an N-(arachidonoyl)ethanolamine plasmalogen + H2O -> a 2-acyl-1-Z-alk-1-enyl-sn-glycerol 3-phosphoate + anandamide + H+ | cytosol | - | gp_EGV__NINE____TWO____SEVEN____EIGHT____ZERO______FOUR____SIX______ONE__ | -